One subsystem of ModelinRefCondition_ade (SystemsBioinformatics/cbmpy), a genome-scale metabolic model of an organism or community that the file does not name: 12 reactions.
The model file names no subsystems; reactions are grouped by the subsystem or pathway that their identifiers have in BiGG, VMH, KEGG or MetaCyc, so a group may be only a fragment of its pathway.

1. 2-amino-4-hydroxy-6-hydroxymethyldihydropteridine diphosphokinase
   ATP + 2-Amino-4-hydroxy-6-hydroxymethyl-7,8-dihydropteridine → H+ + AMP + 2-Amino-4-hydroxy-6-hydroxymethyl-7,8-dihydropteridine diphosphate  (cytosol)

2. dihydropteroate synthase, EC 2.5.1.15
   2-Amino-4-hydroxy-6-hydroxymethyl-7,8-dihydropteridine diphosphate + 4-Aminobenzoate → Diphosphate + Dihydropteroate  (cytosol)

3. aminomethyltransferase
   H+ + 5-Formyltetrahydrofolate ⇌ H2O + 5,10-Methenyltetrahydrofolate  (cytosol)

4. methenyltetrahydrofolate cyclohydrolase, EC 1.5.1.15, 3.5.4.9
   H2O + 5,10-Methenyltetrahydrofolate ⇌ H+ + 10-Formyltetrahydrofolate  (cytosol)

5. formyltetrahydrofolate deformylase, EC 3.5.1.10
   H2O + 10-Formyltetrahydrofolate → H+ + 5,6,7,8-Tetrahydrofolate + Formate  (cytosol)

6. formate-tetrahydrofolate ligase, EC 6.3.4.3
   ATP + 5,6,7,8-Tetrahydrofolate + Formate → ADP + Phosphate + 10-Formyltetrahydrofolate  (cytosol)

7. Glycine Cleavage System, EC 1.4.4.2, 1.8.1.4, 2.1.2.10
   NAD+ + 5,6,7,8-Tetrahydrofolate + Glycine → NADH + CO2 + Ammonium + 5,10-Methylenetetrahydrofolate  (cytosol)

8. 5,10-methylenetetrahydrofolate reductase (NADH), EC 1.5.1.20
   2 H+ + NADH + 5,10-Methylenetetrahydrofolate → NAD+ + 5-Methyltetrahydrofolate  (cytosol)

9. methylenetetrahydrofolate dehydrogenase (NADP), EC 1.5.1.5
   NADP+ + 5,10-Methylenetetrahydrofolate → NADPH + 5,10-Methenyltetrahydrofolate  (cytosol)

10. methylenetetrahydrofolate dehydrogenase (NAD), EC 1.5.1.15
   NAD+ + 5,10-Methylenetetrahydrofolate → NADH + 5,10-Methenyltetrahydrofolate  (cytosol)

11. Tetrahydrofolate_L-glutamate gamma-ligase (ADP-forming), EC 6.3.2.17
   ATP + L-Glutamate + 5,6,7,8-Tetrahydrofolate ⇌ ADP + H+ + Phosphate + Tetrahydrofolyl-[Glu](2)  (cytosol)

12. Glycolaldehyde dehydrogenase, EC 1.2.1.21
   NAD+ + H2O + Glycolaldehyde → 2 H+ + NADH + Glycolate  (cytosol)

Subsystem: Folate Metabolism